AGORA2 Escherichia coli O104 H4 str 11 02318: Benzoate degradation
Organism: Escherichia coli O104 H4 str 11 02318
3 reactions and 2 genes.

reaction | equation | compartment | EC | gene rule | PMID
3OXCOAT: 3-oxoadipyl-CoA thiolase | CoA + 3-Oxoadipyl-CoA => Acetyl-CoA + Succinyl-CoA | cytosol | 2.3.1.174 | - | -
BZDIOLDH: 1,2-dihydrodihydroxybenzoate dehydrogenase | cis-1,2-dihydroxycyclohexa-3,5-diene-1-carboxylate + NAD+ => Catechol + CO2 + H+ + NADH | cytosol | 1.3.1.25 | WP_000347664.1 | -
BZLFCL: benzoylformate carboxy-lyase | Benzoylformate + H+ <=> Benzaldehyde + CO2 | cytosol | - | BAE66_RS04975 | -

Genes: WP_000347664.1, BAE66_RS04975